SRR22360833_bin.5 (ParkinsonLab/Chicken_microbiome): genome-scale metabolic model of an organism or community that the file does not name
File Caccovivens_sp944348085_corn_gapFilled_adapted.xml in the GitHub repository ParkinsonLab/Chicken_microbiome.
SRR22360833_bin.5_corn_absorbed_2fibre_gapFilled

The model has 495 reactions, 509 metabolites and 48 genes. Metabolites by compartment: cytosol 428, extracellular space 81.
The model file names no subsystems; reactions are grouped by the subsystem or pathway that their identifiers have in BiGG, VMH, KEGG or MetaCyc, so a group may be only a fragment of its pathway.

Subsystems (reactions, genes):
- Reactions with no subsystem: 91, 1
- Exchange and demand reactions: 83, 0
- Transport: 49, 2
- Bifidobacterium shunt: 20, 8
- BIFIDOSHUNT2: 20, 8
- Purine metabolism: 18, 0
- tRNA charging: 15, 14
- Transport, extracellular: 15, 1
- Pyrimidine metabolism: 14, 0
- Porphyrin and chlorophyll metabolism: 13, 0
- Calvin-Benson-Bassham cycle: 12, 4
- Terpenoid backbone biosynthesis: 12, 0
- heterolactic fermentation: 11, 7
- glycolysis III (from glucose): 10, 6
- gluconeogenesis I: 10, 6
- glycolysis I (from glucose 6-phosphate): 10, 6
- pentose phosphate pathway (non-oxidative branch): 9, 1
- pentose phosphate pathway (partial): 9, 1
- formaldehyde assimilation II (assimilatory RuMP Cycle): 9, 1
- pentose phosphate pathway (non-oxidative branch) II: 9, 1
- di-trans,poly-cis-undecaprenyl phosphate biosynthesis: 8, 1
- Transport, Mitochondrial: 8, 0
- PEPTIDOGLYCANSYN-PWY2: 7, 7
- Glycine, serine and threonine metabolism: 7, 0
- Arginine and proline metabolism: 7, 0
- glycolysis II (from fructose 6-phosphate): 6, 5
- Nicotinate and nicotinamide metabolism: 6, 0
- UDP-N-acetylmuramoyl-pentapeptide biosynthesis II (lysine-containing): 5, 5
- UDP-N-acetylmuramoyl-pentapeptide biosynthesis I (meso-diaminopimelate containing): 5, 6
- 1,3-propanediol biosynthesis (engineered): 5, 2
- peptidoglycan maturation (meso-diaminopimelate containing): 5, 1
- Pantothenate and CoA biosynthesis: 5, 0
- Amino sugar and nucleotide sugar metabolism: 5, 0
- Thiamine metabolism: 5, 0
- Pentose phosphate pathway: 5, 0
- Folate biosynthesis: 5, 0
- Phenylalanine, tyrosine and tryptophan biosynthesis: 5, 0
- (S)-lactate fermentation to propanoate, acetate and hydrogen: 4, 3
- UDP-N-acetylmuramoyl-pentapeptide biosynthesis III (meso-diaminopimelate containing): 4, 5
- sucrose degradation II (sucrose synthase): 4, 1
- sucrose degradation IV (sucrose phosphorylase): 4, 1
- GDP-mannose biosynthesis: 4, 1
- sucrose degradation III (sucrose invertase): 4, 1
- starch biosynthesis: 4, 1
- 1,5-anhydrofructose degradation: 4, 1
- sucrose biosynthesis III: 4, 1
- formaldehyde oxidation I: 4, 1
- UDP-N-acetyl-D-glucosamine biosynthesis I: 4, 1
- pyrimidine deoxyribonucleotides de novo biosynthesis II: 4, 1
- adenosine deoxyribonucleotides de novo biosynthesis II: 4, 1
- guanosine deoxyribonucleotides de novo biosynthesis II: 4, 1
- Transport, Inner Membrane: 4, 0
- reductive monocarboxylic acid cycle: 3, 2
- purine nucleobases degradation II (anaerobic): 3, 3
- lactate fermentation to acetate, CO2 and hydrogen (Desulfovibrionales): 3, 3
- reductive glycine pathway of autotrophic CO2 fixation: 3, 3
- ppGpp biosynthesis: 3, 1
- formaldehyde assimilation I (serine pathway): 3, 2
- Entner-Doudoroff pathway III (semi-phosphorylative): 3, 2
- L-lysine biosynthesis I: 3, 1
- thioredoxin pathway: 3, 1
- Transport, Outer Membrane Porin: 3, 0
- pyruvate fermentation to ethanol I: 2, 1
- acetylene degradation: 2, 2
- L-lysine fermentation to acetate and butanoate: 2, 2
- gallate degradation III (anaerobic): 2, 2
- acetate and ATP formation from acetyl-CoA I: 2, 2
- ethanolamine utilization: 2, 2
- pyruvate fermentation to acetate II: 2, 2
- L-threonine degradation II: 2, 1
- pyrimidine ribonucleosides salvage II: 2, 1
- pyrimidine ribonucleosides salvage III: 2, 1
- L-lysine biosynthesis II: 2, 1
- L-lysine biosynthesis III: 2, 1
- L-lysine biosynthesis VI: 2, 1
- L-asparagine biosynthesis III (tRNA-dependent): 2, 1
- Alanine, aspartate and glutamate metabolism: 2, 0
- Riboflavin metabolism: 2, 0
- Cysteine and methionine metabolism: 2, 0
- Glutathione metabolism: 2, 0
- Glycerophospholipid metabolism: 2, 0
- Methane metabolism: 2, 0
- Valine, leucine and isoleucine degradation: 2, 0
- Peptidoglycan biosynthesis: 2, 0
- Inorganic Ion Transport and Metabolism: 2, 0
- thiazole biosynthesis II (aerobic bacteria): 2, 0
- sulfoacetaldehyde degradation I: 1, 1
- sulfolactate degradation II: 1, 1
- purine nucleobases degradation I (anaerobic): 1, 1
- glycine degradation (Stickland reaction): 1, 1
- glycine biosynthesis III: 1, 1
- L-asparagine biosynthesis I: 1, 1
- L-asparagine biosynthesis II: 1, 1
- peptidoglycan recycling I: 1, 1
- reductive acetyl coenzyme A pathway I (homoacetogenic bacteria): 1, 1
- formate assimilation into 5,10-methylenetetrahydrofolate: 1, 1
- folate polyglutamylation: 1, 1
- folate transformations I: 1, 1
- Dummy subsystem: 1, 1
- photorespiration II: 1, 1
- pyridoxal 5'-phosphate biosynthesis I: 1, 1
- 8-amino-7-oxononanoate biosynthesis I: 1, 1
- 8-amino-7-oxononanoate biosynthesis III: 1, 1
- 8-amino-7-oxononanoate biosynthesis II: 1, 1
- 8-amino-7-oxononanoate biosynthesis IV: 1, 1
- L-threonine degradation I: 1, 1
- (S)-propane-1,2-diol degradation: 1, 1
- arsenate detoxification I: 1, 1
- PI-ABC-TRANS: 1, 1
- molybdenum cofactor biosynthesis: 1, 1
- Transport, chloroplast: 1, 1
- pyruvate fermentation to butanoate: 1, 1
- reductive TCA cycle I: 1, 1
- incomplete reductive TCA cycle: 1, 1
- reductive TCA cycle II: 1, 1
- pyruvate fermentation to butanol I: 1, 1
- pyruvate fermentation to ethanol III: 1, 1
- pyruvate fermentation to acetone: 1, 1
- pyruvate fermentation to hexanol (engineered): 1, 1
- isopropanol biosynthesis (engineered): 1, 1
- PWY-8189: 1, 1
- PWY-8275: 1, 1
- PYR-ACCOA-FROX: 1, 1
- tetrapyrrole biosynthesis I (from glutamate): 1, 1
- glutaminyl-tRNAgln biosynthesis via transamidation: 1, 1
- Oxidative Phosphorylation: 1, 1
- NAD/NADH phosphorylation and dephosphorylation: 1, 0
- Cysteine Metabolism: 1, 0
- Fatty Acid Degradation: 1, 0
- D-Glutamine and D-glutamate metabolism: 1, 0
- D-Alanine metabolism: 1, 0
- superpathway of chorismate metabolism: 1, 0
- Nucleotide Salvage Pathway: 1, 0
- Glycerolipid metabolism: 1, 0
- One carbon pool by folate: 1, 0
- L-leucine degradation I: 1, 0
- Synthesis and degradation of ketone bodies: 1, 0
- L-isoleucine degradation I: 1, 0
- Lysine biosynthesis: 1, 0
- poly(ribitol phosphate) wall teichoic acid biosynthesis I (B. subtilis): 1, 0
- glycine betaine biosynthesis IV (from glycine): 1, 0
- Vitamin B6 metabolism: 1, 0
- enterobacterial common antigen biosynthesis: 1, 0
- superpathway of phospholipid biosynthesis I (bacteria): 1, 0
- Threonine and Lysine Metabolism: 1, 0
- Starch and sucrose metabolism: 1, 0
- Citrate cycle (TCA cycle): 1, 0
- thiazole component of thiamine diphosphate biosynthesis I: 1, 0
- thiazole biosynthesis I (facultative anaerobic bacteria): 1, 0
- 5'-deoxyadenosine degradation I: 1, 0

Biomass reaction Bacterial Gram-positive biomass reaction: 0.00516549 CoA + 41.3099 ATP + 36.5026 H2O + 0.31049 L-Alanine + 0.475007 Glycine + 0.0652348 GTP + 0.172125 L-Aspartate + 0.172125 L-Asparagine + 0.00516549 Tetrahydrofolate + 0.00516549 10-Formyltetrahydrofolate + 0.00516549 NAD + 0.00516549 NADP + 0.375631 L-Lysine + 0.00189231 Bactoprenyl diphosphate + 0.00516549 TPP + 0.00729432 Mn2+ + 0.00729432 Ca2+ + 0.00516549 GSH + 0.0660921 L-Cysteine + 0.224428 L-Arginine + 0.302882 L-Glutamine + 0.0950965 L-Histidine + 0.313819 L-Isoleucine + 0.131709 L-Methionine + 0.186865 L-Proline + 0.21682 L-Threonine + 0.0632392 L-Tryptophan + 0.357087 L-Valine + 0.302882 L-Glutamate + 0.00729432 K+ + 0.00729432 Mg + 0.0142772 dATP + 0.0401911 CTP + 0.02779 dCTP + 0.02779 dGTP + 0.0434226 UTP + 0.0142772 TTP + 0.403209 L-Leucine + 0.204458 L-Phenylalanine + 0.25153 L-Serine + 0.128856 L-Tyrosine + 0.00729432 Sulfate + 0.00729432 Fe2+ + 0.00729432 fe3 + 0.00729432 Cu2+ + 0.00729432 Zn2+ + 0.00729432 Cl- + 0.00729432 Co2+ + 0.00516549 S-Adenosyl-L-methionine + 0.00516549 FAD + 0.00516549 ACP + 0.00516549 Putrescine + 0.00516549 Spermidine + 0.00516549 5-Methyltetrahydrofolate + 0.00516549 Pyridoxal phosphate + 0.00516549 Riboflavin + 0.00516549 Heme + 0.00516549 Calomide + 0.00516549 Siroheme + 0.00868944 Phosphatidylglycerol dioctadecanoyl + 0.00868944 Stearoylcardiolipin (B. subtilis) + 0.00868944 Diisoheptadecanoylphosphatidylglycerol + 0.00868944 Isoheptadecanoylcardiolipin (B. subtilis) + 0.00868944 Dianteisoheptadecanoylphosphatidylglycerol + 0.00868944 Anteisoheptadecanoylcardiolipin (B. subtilis) + 0.00868944 phosphatidylethanolamine dioctadecanoyl + 0.00868944 Dianteisoheptadecanoylphosphatidylethanolamine + 0.00868944 Diisoheptadecanoylphosphatidylethanolamine + 0.00189231 tcam + 0.00189231 Peptidoglycan polymer (n subunits) + 0.00189231 glycerol teichoic acid (n=45), linked, unsubstituted + 0.00189231 glycerol teichoic acid (n=45), linked, D-ala substituted + 0.00189231 glycerol teichoic acid (n=45), linked, glucose substituted + 0.00189231 Stearoyllipoteichoic acid (n=24), linked, unsubstituted + 0.00189231 Isoheptadecanoyllipoteichoic acid (n=24), linked, unsubstituted + 0.00189231 Anteisoheptadecanoyllipoteichoic acid (n=24), linked, unsubstituted + 0.00189231 Stearoyllipoteichoic acid (n=24), linked, glucose substituted + 0.00189231 Isoheptadecanoyllipoteichoic acid (n=24), linked, glucose substituted + 0.00189231 Anteisoheptadecanoyllipoteichoic acid (n=24), linked, glucose substituted + 0.00189231 Stearoyllipoteichoic acid (n=24), linked, N-acetyl-D-glucosamine + 0.00189231 Isoheptadecanoyllipoteichoic acid (n=24), linked, N-acetyl-D-glucosamine + 0.00189231 Anteisoheptadecanoyllipoteichoic acid (n=24), linked, N-acetyl-D-glucosamine + 0.00189231 Stearoyllipoteichoic acid (n=24), linked, D-alanine substituted + 0.00189231 Isoheptadecanoyllipoteichoic acid (n=24), linked, D-alanine substituted + 0.00189231 Anteisoheptadecanoyllipoteichoic acid (n=24), linked, D-alanine substituted => 41.2497 Phosphate + 41.257 ADP + 0.285898 PPi + 41.257 H+ + 0.00516549 apo-ACP + 0.00516549 Dimethylbenzimidazole + 0.00516549 Cobinamide + 0.00756924 Peptidoglycan polymer (n-1 subunits) + Biomass